# Biosynthesis of amino acids - Sphingorhabdus lacus
KEGG pathway slaa01230
Organism: Sphingorhabdus lacus (Prokaryotes > Bacteria > Alphaproteobacteria > Sphingorhabdus)
Projected from a reference pathway through KEGG orthologs, so not all of it need apply to this organism.
Only part of this genome's gene assignments is listed here.
Class: Pathway map

Valine/isoleucine biosynthesis, pyruvate => valine / 2-oxobutanoate => isoleucine (module M00019, complete in this genome)
(1) Pyruvate => (S)-2-Acetolactate. (S)-2-Acetolactate + CO2 <=> 2 Pyruvate (R00226, EC 2.2.1.6). Catalysed by acetolactate synthase I/II/III large subunit: EUU25_03430; acetolactate synthase I/III small subunit: ilvN (EUU25_03425).
(2) (S)-2-Acetolactate <=> 3-Hydroxy-3-methyl-2-oxobutanoic acid (R05071, EC 1.1.1.86). Catalysed by ketol-acid reductoisomerase: ilvC (EUU25_03420).
(3) 3-Hydroxy-3-methyl-2-oxobutanoic acid => (R)-2,3-Dihydroxy-3-methylbutanoate. (R)-2,3-Dihydroxy-3-methylbutanoate + NADP+ <=> 3-Hydroxy-3-methyl-2-oxobutanoic acid + NADPH + H+ (R04440, EC 1.1.1.86). Catalysed by ketol-acid reductoisomerase: ilvC.
Alternative to steps 2-3: (S)-2-Acetolactate => (R)-2,3-Dihydroxy-3-methylbutanoate. (R)-2,3-Dihydroxy-3-methylbutanoate + NADP+ <=> (S)-2-Acetolactate + NADPH + H+ (R04439, EC 1.1.1.86). Catalysed by ketol-acid reductoisomerase: ilvC.
(4) (R)-2,3-Dihydroxy-3-methylbutanoate => 3-Methyl-2-oxobutanoic acid. (R)-2,3-Dihydroxy-3-methylbutanoate <=> 3-Methyl-2-oxobutanoic acid + H2O (R04441, EC 4.2.1.9). Catalysed by dihydroxy-acid dehydratase: ilvD (EUU25_04090).
(5) 3-Methyl-2-oxobutanoic acid <=> L-Valine. L-Valine + 2-Oxoglutarate <=> 3-Methyl-2-oxobutanoic acid + L-Glutamate (R01214, EC 2.6.1.42). Catalysed by branched-chain amino acid aminotransferase: EUU25_03875, EUU25_07235.
(6) New starting compound: 2-Oxobutanoate => (S)-2-Aceto-2-hydroxybutanoate. Pyruvate + 2-Oxobutanoate <=> (S)-2-Aceto-2-hydroxybutanoate + CO2 (R08648, EC 2.2.1.6). Catalysed by acetolactate synthase I/II/III large subunit: EUU25_03430; acetolactate synthase I/III small subunit: ilvN.
(7) (S)-2-Aceto-2-hydroxybutanoate <=> (R)-3-Hydroxy-3-methyl-2-oxopentanoate (R05069, EC 1.1.1.86). Catalysed by ketol-acid reductoisomerase: ilvC.
(8) (R)-3-Hydroxy-3-methyl-2-oxopentanoate => (R)-2,3-Dihydroxy-3-methylpentanoate. (R)-2,3-Dihydroxy-3-methylpentanoate + NADP+ <=> (R)-3-Hydroxy-3-methyl-2-oxopentanoate + NADPH + H+ (R05068, EC 1.1.1.86). Catalysed by ketol-acid reductoisomerase: ilvC.
(9) (R)-2,3-Dihydroxy-3-methylpentanoate => (S)-3-Methyl-2-oxopentanoic acid. (R)-2,3-Dihydroxy-3-methylpentanoate <=> (S)-3-Methyl-2-oxopentanoic acid + H2O (R05070, EC 4.2.1.9). Catalysed by dihydroxy-acid dehydratase: ilvD.
(10) (S)-3-Methyl-2-oxopentanoic acid <=> L-Isoleucine. L-Isoleucine + 2-Oxoglutarate <=> (S)-3-Methyl-2-oxopentanoic acid + L-Glutamate (R02199, EC 2.6.1.42). Catalysed by branched-chain amino acid aminotransferase: EUU25_03875, EUU25_07235.

Lysine biosynthesis, succinyl-DAP pathway, aspartate => lysine (module M00016, complete in this genome)
(1) L-Aspartate => 4-Phospho-L-aspartate. ATP + L-Aspartate <=> ADP + 4-Phospho-L-aspartate (R00480, EC 2.7.2.4). Catalysed by aspartate kinase: EUU25_01085.
(2) 4-Phospho-L-aspartate => L-Aspartate 4-semialdehyde. L-Aspartate 4-semialdehyde + Orthophosphate + NADP+ <=> 4-Phospho-L-aspartate + NADPH + H+ (R02291, EC 1.2.1.11). Catalysed by aspartate-semialdehyde dehydrogenase: EUU25_05215.
(3) L-Aspartate 4-semialdehyde => (2S,4S)-4-Hydroxy-2,3,4,5-tetrahydrodipicolinate. L-Aspartate 4-semialdehyde + Pyruvate <=> (2S,4S)-4-Hydroxy-2,3,4,5-tetrahydrodipicolinate + H2O (R10147, EC 4.3.3.7). Catalysed by 4-hydroxy-tetrahydrodipicolinate synthase: EUU25_00470, EUU25_05745.
(4) (2S,4S)-4-Hydroxy-2,3,4,5-tetrahydrodipicolinate => 2,3,4,5-Tetrahydrodipicolinate. 2,3,4,5-Tetrahydrodipicolinate + NAD+ + H2O <=> (2S,4S)-4-Hydroxy-2,3,4,5-tetrahydrodipicolinate + NADH + H+ (R04198, EC 1.17.1.8). Catalysed by 4-hydroxy-tetrahydrodipicolinate reductase: EUU25_01255. Alternatively: 2,3,4,5-Tetrahydrodipicolinate + NADP+ + H2O <=> (2S,4S)-4-Hydroxy-2,3,4,5-tetrahydrodipicolinate + NADPH + H+ (R04199, EC 1.17.1.8). Catalysed by 4-hydroxy-tetrahydrodipicolinate reductase: EUU25_01255.
(5) 2,3,4,5-Tetrahydrodipicolinate => N-Succinyl-2-L-amino-6-oxoheptanedioate. Succinyl-CoA + 2,3,4,5-Tetrahydrodipicolinate + H2O <=> CoA + N-Succinyl-2-L-amino-6-oxoheptanedioate (R04365, EC 2.3.1.117). Catalysed by 2,3,4,5-tetrahydropyridine-2,6-dicarboxylate N-succinyltransferase: dapD (EUU25_11405).
(6) N-Succinyl-2-L-amino-6-oxoheptanedioate => N-Succinyl-LL-2,6-diaminoheptanedioate. N-Succinyl-LL-2,6-diaminoheptanedioate + 2-Oxoglutarate <=> N-Succinyl-2-L-amino-6-oxoheptanedioate + L-Glutamate (R04475, EC 2.6.1.17). Catalysed by acetylornithine/N-succinyldiaminopimelate aminotransferase: EUU25_16080.
(7) N-Succinyl-LL-2,6-diaminoheptanedioate => LL-2,6-Diaminoheptanedioate. N-Succinyl-LL-2,6-diaminoheptanedioate + H2O <=> Succinate + LL-2,6-Diaminoheptanedioate (R02734, EC 3.5.1.18). Catalysed by succinyl-diaminopimelate desuccinylase: EUU25_01345.
(8) LL-2,6-Diaminoheptanedioate <=> meso-2,6-Diaminoheptanedioate (R02735, EC 5.1.1.7). Catalysed by diaminopimelate epimerase: EUU25_05250.
(9) meso-2,6-Diaminoheptanedioate => L-Lysine. meso-2,6-Diaminoheptanedioate <=> L-Lysine + CO2 (R00451, EC 4.1.1.20). Catalysed by diaminopimelate decarboxylase: EUU25_09745, lysA (EUU25_10790).

Histidine biosynthesis, PRPP => histidine (module M00026, complete in this genome)
(1) 5-Phospho-alpha-D-ribose 1-diphosphate => 1-(5-Phospho-D-ribosyl)-ATP. 1-(5-Phospho-D-ribosyl)-ATP + Diphosphate <=> ATP + 5-Phospho-alpha-D-ribose 1-diphosphate (R01071, EC 2.4.2.17). Catalysed by ATP phosphoribosyltransferase: EUU25_03005; ATP phosphoribosyltransferase regulatory subunit: EUU25_01705.
(2) 1-(5-Phospho-D-ribosyl)-ATP => Phosphoribosyl-AMP. 1-(5-Phospho-D-ribosyl)-ATP + H2O <=> Phosphoribosyl-AMP + Diphosphate (R04035, EC 3.6.1.31). Catalysed by phosphoribosyl-ATP pyrophosphohydrolase: EUU25_07225.
(3) Phosphoribosyl-AMP => 5-(5-Phospho-D-ribosylaminoformimino)-1-(5-phosphoribosyl)-imidazole-4-carboxamide. Phosphoribosyl-AMP + H2O <=> 5-(5-Phospho-D-ribosylaminoformimino)-1-(5-phosphoribosyl)-imidazole-4-carboxamide (R04037, EC 3.5.4.19). Catalysed by phosphoribosyl-AMP cyclohydrolase: hisI (EUU25_05540).
(4) 5-(5-Phospho-D-ribosylaminoformimino)-1-(5-phosphoribosyl)-imidazole-4-carboxamide <=> N-(5'-Phospho-D-1'-ribulosylformimino)-5-amino-1-(5''-phospho-D-ribosyl)-4-imidazolecarboxamide (R04640, EC 5.3.1.16). Catalysed by phosphoribosylformimino-5-aminoimidazole carboxamide ribotide isomerase: hisA (EUU25_02880).
(5) N-(5'-Phospho-D-1'-ribulosylformimino)-5-amino-1-(5''-phospho-D-ribosyl)-4-imidazolecarboxamide => D-erythro-1-(Imidazol-4-yl)glycerol 3-phosphate. N-(5'-Phospho-D-1'-ribulosylformimino)-5-amino-1-(5''-phospho-D-ribosyl)-4-imidazolecarboxamide + L-Glutamine <=> D-erythro-1-(Imidazol-4-yl)glycerol 3-phosphate + 1-(5'-Phosphoribosyl)-5-amino-4-imidazolecarboxamide + L-Glutamate (R04558, EC 4.3.2.10). Catalysed by imidazole glycerol-phosphate synthase subunit HisF: hisF (EUU25_02885), EUU25_12210; imidazole glycerol-phosphate synthase subunit HisH: hisH (EUU25_02875), hisH (EUU25_12215).
(6) D-erythro-1-(Imidazol-4-yl)glycerol 3-phosphate => 3-(Imidazol-4-yl)-2-oxopropyl phosphate. D-erythro-1-(Imidazol-4-yl)glycerol 3-phosphate <=> 3-(Imidazol-4-yl)-2-oxopropyl phosphate + H2O (R03457, EC 4.2.1.19). Catalysed by imidazoleglycerol-phosphate dehydratase: hisB (EUU25_02870).
(7) 3-(Imidazol-4-yl)-2-oxopropyl phosphate => L-Histidinol phosphate. L-Histidinol phosphate + 2-Oxoglutarate <=> 3-(Imidazol-4-yl)-2-oxopropyl phosphate + L-Glutamate (R03243, EC 2.6.1.9). Catalysed by histidinol-phosphate aminotransferase: EUU25_14265.
(8) L-Histidinol phosphate => L-Histidinol. L-Histidinol phosphate + H2O <=> L-Histidinol + Orthophosphate (R03013, EC 3.1.3.15). Catalysed by histidinol-phosphatase: EUU25_12935.
(9) L-Histidinol => L-Histidinal. L-Histidinol + NAD+ <=> L-Histidinal + NADH + H+ (R03012, EC 1.1.1.23). Catalysed by histidinol dehydrogenase: hisD (EUU25_03010).
(10) L-Histidinal => L-Histidine. L-Histidinal + H2O + NAD+ <=> L-Histidine + NADH + H+ (R01163, EC 1.1.1.23). Catalysed by histidinol dehydrogenase: hisD.

Shikimate pathway, phosphoenolpyruvate + erythrose-4P => chorismate (module M00022, complete in this genome)
(1) Phosphoenolpyruvate + D-Erythrose 4-phosphate => 2-Dehydro-3-deoxy-D-arabino-heptonate 7-phosphate. Phosphoenolpyruvate + D-Erythrose 4-phosphate + H2O <=> 2-Dehydro-3-deoxy-D-arabino-heptonate 7-phosphate + Orthophosphate (R01826, EC 2.5.1.54). Catalysed by 3-deoxy-7-phosphoheptulonate synthase: EUU25_07265.
(2) 2-Dehydro-3-deoxy-D-arabino-heptonate 7-phosphate => 3-Dehydroquinate. 2-Dehydro-3-deoxy-D-arabino-heptonate 7-phosphate <=> 3-Dehydroquinate + Orthophosphate (R03083, EC 4.2.3.4). Catalysed by 3-dehydroquinate synthase: EUU25_07675.
(3) 3-Dehydroquinate => 3-Dehydroshikimate. 3-Dehydroquinate <=> 3-Dehydroshikimate + H2O (R03084, EC 4.2.1.10). Catalysed by 3-dehydroquinate dehydratase II: aroQ (EUU25_15090).
(4) 3-Dehydroshikimate => Shikimate. Shikimate + NADP+ <=> 3-Dehydroshikimate + NADPH + H+ (R02413, EC 1.1.1.25). Catalysed by shikimate dehydrogenase: EUU25_12685.
(5) Shikimate => Shikimate 3-phosphate. ATP + Shikimate <=> ADP + Shikimate 3-phosphate (R02412, EC 2.7.1.71). Catalysed by shikimate kinase: EUU25_07670.
(6) Shikimate 3-phosphate => 5-O-(1-Carboxyvinyl)-3-phosphoshikimate. Phosphoenolpyruvate + Shikimate 3-phosphate <=> Orthophosphate + 5-O-(1-Carboxyvinyl)-3-phosphoshikimate (R03460, EC 2.5.1.19). Catalysed by 3-phosphoshikimate 1-carboxyvinyltransferase: aroA (EUU25_15405).
(7) 5-O-(1-Carboxyvinyl)-3-phosphoshikimate => Chorismate. 5-O-(1-Carboxyvinyl)-3-phosphoshikimate <=> Chorismate + Orthophosphate (R01714, EC 4.2.3.5). Catalysed by chorismate synthase: EUU25_01500.

Tryptophan biosynthesis, chorismate => tryptophan (module M00023, complete in this genome)
(1) Chorismate => Anthranilate. Chorismate + Ammonia <=> Anthranilate + Pyruvate + H2O (R00985, EC 4.1.3.27). Catalysed by anthranilate synthase component I: trpE (EUU25_04190); anthranilate synthase component II: EUU25_04200. Alternatively: Chorismate + L-Glutamine <=> Anthranilate + Pyruvate + L-Glutamate (R00986, EC 4.1.3.27). Catalysed by anthranilate synthase component I: trpE; anthranilate synthase component II: EUU25_04200.
(2) Anthranilate => N-(5-Phospho-D-ribosyl)anthranilate. N-(5-Phospho-D-ribosyl)anthranilate + Diphosphate <=> Anthranilate + 5-Phospho-alpha-D-ribose 1-diphosphate (R01073, EC 2.4.2.18). Catalysed by anthranilate phosphoribosyltransferase: trpD (EUU25_04205).
(3) N-(5-Phospho-D-ribosyl)anthranilate <=> 1-(2-Carboxyphenylamino)-1-deoxy-D-ribulose 5-phosphate (R03509, EC 5.3.1.24). Catalysed by phosphoribosylanthranilate isomerase: EUU25_03550.
(4) 1-(2-Carboxyphenylamino)-1-deoxy-D-ribulose 5-phosphate => Indoleglycerol phosphate. 1-(2-Carboxyphenylamino)-1-deoxy-D-ribulose 5-phosphate <=> Indoleglycerol phosphate + CO2 + H2O (R03508, EC 4.1.1.48). Catalysed by indole-3-glycerol phosphate synthase: trpC (EUU25_04210).
(5) Indoleglycerol phosphate => L-Tryptophan. L-Serine + Indoleglycerol phosphate <=> L-Tryptophan + D-Glyceraldehyde 3-phosphate + H2O (R02722, EC 4.2.1.20). Catalysed by tryptophan synthase alpha chain: EUU25_03540; tryptophan synthase beta chain: trpB (EUU25_03545).

Glycolysis, core module involving three-carbon compounds (module M00002, complete in this genome)
(1) Glycerone phosphate <=> D-Glyceraldehyde 3-phosphate. D-Glyceraldehyde 3-phosphate <=> Glycerone phosphate (R01015, EC 5.3.1.1). Catalysed by triosephosphate isomerase (TIM): EUU25_04180.
(2) D-Glyceraldehyde 3-phosphate <=> 3-Phospho-D-glyceroyl phosphate. D-Glyceraldehyde 3-phosphate + Orthophosphate + NAD+ <=> 3-Phospho-D-glyceroyl phosphate + NADH + H+ (R01061, EC 1.2.1.12). Catalysed by glyceraldehyde 3-phosphate dehydrogenase (phosphorylating): gap (EUU25_04390).
(3) 3-Phospho-D-glyceroyl phosphate <=> 3-Phospho-D-glycerate. ATP + 3-Phospho-D-glycerate <=> ADP + 3-Phospho-D-glyceroyl phosphate (R01512, EC 2.7.2.3). Catalysed by phosphoglycerate kinase: EUU25_04385.
(4) 3-Phospho-D-glycerate <=> 2-Phospho-D-glycerate. 2-Phospho-D-glycerate <=> 3-Phospho-D-glycerate (R01518, EC 5.4.2.11). Catalysed by 2,3-bisphosphoglycerate-dependent phosphoglycerate mutase: EUU25_11775.
(5) 2-Phospho-D-glycerate <=> Phosphoenolpyruvate. 2-Phospho-D-glycerate <=> Phosphoenolpyruvate + H2O (R00658, EC 4.2.1.11). Catalysed by enolase 1/2/3: EUU25_04935.
(6) Phosphoenolpyruvate => Pyruvate. ATP + Pyruvate <=> ADP + Phosphoenolpyruvate (R00200, EC 2.7.1.40). Catalysed by pyruvate kinase: pyk (EUU25_10905).

Threonine biosynthesis, aspartate => homoserine => threonine (module M00018, complete in this genome)
(1) L-Aspartate => 4-Phospho-L-aspartate. Reaction R00480 (EUU25_01085), as in step 1 of module M00016.
(2) 4-Phospho-L-aspartate => L-Aspartate 4-semialdehyde. Reaction R02291 (EUU25_05215), as in step 2 of module M00016.
(3) L-Aspartate 4-semialdehyde => L-Homoserine. L-Homoserine + NAD+ <=> L-Aspartate 4-semialdehyde + NADH + H+ (R01773, EC 1.1.1.3). Catalysed by homoserine dehydrogenase: EUU25_11960. Alternatively: L-Homoserine + NADP+ <=> L-Aspartate 4-semialdehyde + NADPH + H+ (R01775, EC 1.1.1.3). Catalysed by homoserine dehydrogenase: EUU25_11960.
(4) L-Homoserine => O-Phospho-L-homoserine. ATP + L-Homoserine <=> ADP + O-Phospho-L-homoserine (R01771, EC 2.7.1.39). Catalysed by homoserine kinase type II: thrB (EUU25_06795).
(5) O-Phospho-L-homoserine => L-Threonine. O-Phospho-L-homoserine + H2O <=> L-Threonine + Orthophosphate (R01466, EC 4.2.3.1). Catalysed by threonine synthase: EUU25_13115.

Ornithine biosynthesis, glutamate => ornithine (module M00028, complete in this genome)
(1) L-Glutamate => N-Acetyl-L-glutamate. Acetyl-CoA + L-Glutamate <=> CoA + N-Acetyl-L-glutamate (R00259, EC 2.3.1.1). Catalysed by glutamate N-acetyltransferase / amino-acid N-acetyltransferase: argJ (EUU25_05110).
(2) N-Acetyl-L-glutamate => N-Acetyl-L-glutamate 5-phosphate. ATP + N-Acetyl-L-glutamate <=> ADP + N-Acetyl-L-glutamate 5-phosphate (R02649, EC 2.7.2.8). Catalysed by acetylglutamate kinase: argB (EUU25_12810).
(3) N-Acetyl-L-glutamate 5-phosphate => N-Acetyl-L-glutamate 5-semialdehyde. N-Acetyl-L-glutamate 5-semialdehyde + Orthophosphate + NADP+ <=> N-Acetyl-L-glutamate 5-phosphate + NADPH + H+ (R03443, EC 1.2.1.38). Catalysed by N-acetyl-gamma-glutamyl-phosphate reductase: argC (EUU25_07985).
(4) N-Acetyl-L-glutamate 5-semialdehyde => N-Acetylornithine. N-Acetylornithine + 2-Oxoglutarate <=> N-Acetyl-L-glutamate 5-semialdehyde + L-Glutamate (R02283, EC 2.6.1.11). Catalysed by acetylornithine/N-succinyldiaminopimelate aminotransferase: EUU25_16080.
(5) N-Acetylornithine => L-Ornithine. N-Acetylornithine + L-Glutamate <=> L-Ornithine + N-Acetyl-L-glutamate (R02282, EC 2.3.1.35). Catalysed by glutamate N-acetyltransferase / amino-acid N-acetyltransferase: argJ.

Pentose phosphate pathway, non-oxidative phase, fructose-6P => ribose-5P (module M00007, complete in this genome)
(1) D-Fructose 6-phosphate + D-Glyceraldehyde 3-phosphate <=> D-Erythrose 4-phosphate + D-Xylulose 5-phosphate (R01067, EC 2.2.1.1). Catalysed by transketolase: tkt (EUU25_04395).
(2) D-Erythrose 4-phosphate + D-Fructose 6-phosphate <=> Sedoheptulose 7-phosphate + D-Glyceraldehyde 3-phosphate. Sedoheptulose 7-phosphate + D-Glyceraldehyde 3-phosphate <=> D-Erythrose 4-phosphate + D-Fructose 6-phosphate (R08575, EC 2.2.1.2). Catalysed by transaldolase: EUU25_00005, fsa (EUU25_09900), fsa (EUU25_16420).
(3) Sedoheptulose 7-phosphate + D-Glyceraldehyde 3-phosphate <=> D-Ribose 5-phosphate + D-Xylulose 5-phosphate (R01641, EC 2.2.1.1). Catalysed by transketolase: tkt.
(4) D-Xylulose 5-phosphate <=> D-Ribulose 5-phosphate. D-Ribulose 5-phosphate <=> D-Xylulose 5-phosphate (R01529, EC 5.1.3.1). Catalysed by ribulose-phosphate 3-epimerase: EUU25_13060.
(5) D-Ribulose 5-phosphate <=> D-Ribose 5-phosphate. D-Ribose 5-phosphate <=> D-Ribulose 5-phosphate (R01056, EC 5.3.1.6). Catalysed by ribose 5-phosphate isomerase B: rpiB (EUU25_05900).

Serine biosynthesis, glycerate-3P => serine (module M00020, complete in this genome)
(1) 3-Phospho-D-glycerate <=> 3-Phosphonooxypyruvate. 3-Phospho-D-glycerate + NAD+ <=> 3-Phosphonooxypyruvate + NADH + H+ (R01513, EC 1.1.1.95). Catalysed by D-3-phosphoglycerate dehydrogenase / 2-oxoglutarate reductase: EUU25_01700.
(2) 3-Phosphonooxypyruvate <=> O-Phospho-L-serine. O-Phospho-L-serine + 2-Oxoglutarate <=> 3-Phosphonooxypyruvate + L-Glutamate (R04173, EC 2.6.1.52). Catalysed by phosphoserine aminotransferase: EUU25_01695.
(3) O-Phospho-L-serine => L-Serine. O-Phospho-L-serine + H2O <=> L-Serine + Orthophosphate (R00582, EC 3.1.3.3). Catalysed by phosphoserine phosphatase: serB (EUU25_03440).

Phenylalanine biosynthesis, chorismate => phenylpyruvate => phenylalanine (module M00024, complete in this genome)
(1) Chorismate <=> Prephenate (R01715, EC 5.4.99.5). Catalysed by chorismate mutase: EUU25_07475.
(2) Prephenate => Phenylpyruvate. Prephenate <=> Phenylpyruvate + H2O + CO2 (R01373, EC 4.2.1.51). Catalysed by prephenate dehydratase: EUU25_01660.
(3) Phenylpyruvate => L-Phenylalanine. L-Phenylalanine + 2-Oxoglutarate <=> Phenylpyruvate + L-Glutamate (R00694, EC 2.6.1.1, 2.6.1.57, 2.6.1.9). Catalysed by aspartate aminotransferase: EUU25_12545; histidinol-phosphate aminotransferase: EUU25_14265; aromatic-amino-acid transaminase: EUU25_08970.

Tyrosine biosynthesis, chorismate => arogenate => tyrosine (module M00040, complete in this genome)
(1) Chorismate => Prephenate. Reaction R01715 (EUU25_07475), as in step 1 of module M00024.
(2) Prephenate => L-Arogenate. Oxaloacetate + L-Arogenate <=> L-Aspartate + Prephenate (R01731, EC 2.6.1.57). Catalysed by aromatic-amino-acid transaminase: EUU25_08970.
(3) L-Arogenate => L-Tyrosine. L-Arogenate + NAD+ <=> L-Tyrosine + CO2 + NADH + H+ (R00732, EC 1.3.1.43). Catalysed by cyclohexadieny/prephenate dehydrogenase: EUU25_14270.

Citrate cycle, first carbon oxidation, oxaloacetate => 2-oxoglutarate (module M00010, complete in this genome)
(1) Oxaloacetate + Acetyl-CoA => Citrate. Citrate + CoA <=> Acetyl-CoA + H2O + Oxaloacetate (R00351, EC 2.3.3.1). Catalysed by citrate synthase: EUU25_04235, EUU25_10530.
(2) Citrate => Isocitrate. Citrate <=> cis-Aconitate + H2O (R01325, EC 4.2.1.3). Catalysed by aconitate hydratase: acnA (EUU25_02775). Then: Isocitrate <=> cis-Aconitate + H2O (R01900, EC 4.2.1.3). Catalysed by aconitate hydratase: acnA. Alternatively: Citrate <=> Isocitrate (R01324, EC 4.2.1.3). Catalysed by aconitate hydratase: acnA.
(3) Isocitrate => 2-Oxoglutarate. Isocitrate + NADP+ <=> Oxalosuccinate + NADPH + H+ (R01899, EC 1.1.1.42). Catalysed by isocitrate dehydrogenase: EUU25_05695. Then: Oxalosuccinate <=> 2-Oxoglutarate + CO2 (R00268, EC 1.1.1.42). Catalysed by isocitrate dehydrogenase: EUU25_05695. Alternatively: Isocitrate + NADP+ <=> 2-Oxoglutarate + CO2 + NADPH + H+ (R00267, EC 1.1.1.42). Catalysed by isocitrate dehydrogenase: EUU25_05695.

Proline biosynthesis, glutamate => proline (module M00015, complete in this genome)
(1) L-Glutamate => L-Glutamyl 5-phosphate. ATP + L-Glutamate <=> ADP + L-Glutamyl 5-phosphate (R00239, EC 2.7.2.11). Catalysed by glutamate 5-kinase: EUU25_15425.
(2) L-Glutamyl 5-phosphate => L-Glutamate 5-semialdehyde. L-Glutamate 5-semialdehyde + Orthophosphate + NADP+ <=> L-Glutamyl 5-phosphate + NADPH + H+ (R03313, EC 1.2.1.41). Catalysed by glutamate-5-semialdehyde dehydrogenase: EUU25_13955.
(3) L-Glutamate 5-semialdehyde => (S)-1-Pyrroline-5-carboxylate. L-Glutamate 5-semialdehyde <=> (S)-1-Pyrroline-5-carboxylate + H2O (R03314). Non-enzymatic.
(4) (S)-1-Pyrroline-5-carboxylate => L-Proline. L-Proline + NADP+ <=> (S)-1-Pyrroline-5-carboxylate + NADPH + H+ (R01251, EC 1.5.1.2). Catalysed by pyrroline-5-carboxylate reductase: EUU25_10800.

Arginine biosynthesis, ornithine => arginine (module M00844, complete in this genome)
(1) Carbamoyl phosphate + L-Ornithine => L-Citrulline. Carbamoyl phosphate + L-Ornithine <=> Orthophosphate + L-Citrulline (R01398, EC 2.1.3.3). Catalysed by ornithine carbamoyltransferase: argF (EUU25_16085).
(2) L-Citrulline + L-Aspartate => N-(L-Arginino)succinate. ATP + L-Citrulline + L-Aspartate <=> AMP + Diphosphate + N-(L-Arginino)succinate (R01954, EC 6.3.4.5). Catalysed by argininosuccinate synthase: EUU25_00375.
(3) N-(L-Arginino)succinate => L-Arginine + Fumarate. N-(L-Arginino)succinate <=> Fumarate + L-Arginine (R01086, EC 4.3.2.1). Catalysed by argininosuccinate lyase: argH (EUU25_10780).

Cysteine biosynthesis, serine => cysteine (module M00021, complete in this genome)
(1) L-Serine => O-Acetyl-L-serine. L-Serine + Acetyl-CoA <=> O-Acetyl-L-serine + CoA (R00586, EC 2.3.1.30). Catalysed by serine O-acetyltransferase: EUU25_15785.
(2) O-Acetyl-L-serine + Hydrogen sulfide => L-Cysteine. O-Acetyl-L-serine + Hydrogen sulfide <=> L-Cysteine + Acetate (R00897, EC 2.5.1.47). Catalysed by cysteine synthase: cysK (EUU25_03475), EUU25_06725.

Methionine biosynthesis, aspartate => homoserine => methionine (module M00017, partly present)
(1) L-Aspartate => 4-Phospho-L-aspartate. Reaction R00480 (EUU25_01085), as in step 1 of module M00016.
(2) 4-Phospho-L-aspartate => L-Aspartate 4-semialdehyde. Reaction R02291 (EUU25_05215), as in step 2 of module M00016.
(3) L-Aspartate 4-semialdehyde => L-Homoserine. Reaction R01773 (EUU25_11960), as in step 3 of module M00018. Alternatively: Reaction R01775 (EUU25_11960), as in step 3 of module M00018.
(4) L-Homoserine => O-Succinyl-L-homoserine. Succinyl-CoA + L-Homoserine <=> CoA + O-Succinyl-L-homoserine (R01777, EC 2.3.1.46). Catalysed by homoserine O-acetyltransferase/O-succinyltransferase: EUU25_04195, EUU25_14260.
(5) O-Succinyl-L-homoserine => L-Cystathionine. Reaction R03260.
(6) From the product of step 3: L-Homoserine => O-Phospho-L-homoserine. Reaction R01771 (thrB), as in step 4 of module M00018.
(7) O-Phospho-L-homoserine => L-Cystathionine. Reaction R13363.
(8) L-Cystathionine => L-Homocysteine. L-Cystathionine + H2O <=> L-Homocysteine + Ammonia + Pyruvate (R01286, EC 4.4.1.13). Catalysed by cysteine-S-conjugate beta-lyase: metC (EUU25_11945).
(9) L-Homocysteine => L-Methionine. 5-Methyltetrahydrofolate + L-Homocysteine <=> Tetrahydrofolate + L-Methionine (R00946, EC 2.1.1.13). Catalysed by 5-methyltetrahydrofolate--homocysteine methyltransferase: metH (EUU25_11890). Alternatively: 5-Methyltetrahydropteroyltri-L-glutamate + L-Homocysteine <=> Tetrahydropteroyltri-L-glutamate + L-Methionine (R04405, EC 2.1.1.14). Catalysed by 5-methyltetrahydropteroyltriglutamate--homocysteine methyltransferase: EUU25_10495.

Tyrosine biosynthesis, chorismate => HPP => tyrosine (module M00025, partly present)
(1) Chorismate => Prephenate. Reaction R01715 (EUU25_07475), as in step 1 of module M00024.
(2) Prephenate => 3-(4-Hydroxyphenyl)pyruvate. Prephenate + NAD+ <=> 3-(4-Hydroxyphenyl)pyruvate + CO2 + NADH + H+ (R01728, EC 1.3.1.12). Catalysed by cyclohexadieny/prephenate dehydrogenase: EUU25_14270.
(3) 3-(4-Hydroxyphenyl)pyruvate => L-Tyrosine. L-Tyrosine + 2-Oxoglutarate <=> 3-(4-Hydroxyphenyl)pyruvate + L-Glutamate (R00734, EC 2.6.1.1, 2.6.1.57, 2.6.1.9). Catalysed by aspartate aminotransferase: EUU25_12545; histidinol-phosphate aminotransferase: EUU25_14265; aromatic-amino-acid transaminase: EUU25_08970.

Isoleucine biosynthesis, pyruvate => 2-oxobutanoate (module M00535, partly present)
(1) Pyruvate => (R)-2-Methylmalate. Reaction R07399.
(2) (R)-2-Methylmalate => 2-Methylmaleate. (R)-2-Methylmalate <=> 2-Methylmaleate + H2O (R03896, EC 4.2.1.35). Catalysed by 3-isopropylmalate/(R)-2-methylmalate dehydratase large subunit: leuC (EUU25_00650), leuC (EUU25_11295); 3-isopropylmalate/(R)-2-methylmalate dehydratase small subunit: leuD (EUU25_00655), leuD (EUU25_11310).
(3) 2-Methylmaleate => D-erythro-3-Methylmalate. 2-Methylmaleate + H2O <=> D-erythro-3-Methylmalate (R03898, EC 4.2.1.35). Catalysed by 3-isopropylmalate/(R)-2-methylmalate dehydratase large subunit: leuC; 3-isopropylmalate/(R)-2-methylmalate dehydratase small subunit: leuD.
(4) D-erythro-3-Methylmalate => 2-Oxobutanoate. 2-Oxobutanoate + CO2 + NADH + H+ <=> D-erythro-3-Methylmalate + NAD+ (R00994, EC 1.1.1.85). Catalysed by 3-isopropylmalate dehydrogenase: EUU25_00475, leuB (EUU25_07130).

Further reactions
L-Threonine => 2-Oxobutanoate. L-Threonine <=> 2-Oxobutanoate + Ammonia (R00996, EC 4.3.1.19). Catalysed by threonine dehydratase: EUU25_00995, EUU25_04050.
L-Methionine => S-Adenosyl-L-methionine. Orthophosphate + Diphosphate + S-Adenosyl-L-methionine <=> ATP + L-Methionine + H2O (R00177, EC 2.5.1.6). Catalysed by S-adenosylmethionine synthetase: EUU25_15130.
S-Adenosyl-L-homocysteine => S-Ribosyl-L-homocysteine. S-Adenosyl-L-homocysteine + H2O <=> S-Ribosyl-L-homocysteine + Adenine (R00194, EC 3.2.2.9). Catalysed by adenosylhomocysteine nucleosidase: EUU25_02020.
D-Fructose 1,6-bisphosphate <=> D-Glyceraldehyde 3-phosphate. D-Fructose 1,6-bisphosphate <=> Glycerone phosphate + D-Glyceraldehyde 3-phosphate (R01068, EC 4.1.2.13). Catalysed by fructose-bisphosphate aldolase, class I: EUU25_04380.
L-Arogenate => L-Phenylalanine. L-Arogenate <=> L-Phenylalanine + H2O + CO2 (R00691, EC 4.2.1.51). Catalysed by prephenate dehydratase: EUU25_01660.
D-Ribose 5-phosphate => 5-Phospho-alpha-D-ribose 1-diphosphate. ATP + D-Ribose 5-phosphate <=> AMP + 5-Phospho-alpha-D-ribose 1-diphosphate (R01049, EC 2.7.6.1). Catalysed by ribose-phosphate pyrophosphokinase: prs (EUU25_06205), EUU25_12940.
3-Methyl-2-oxobutanoic acid => alpha-Isopropylmalate. alpha-Isopropylmalate + CoA <=> Acetyl-CoA + 3-Methyl-2-oxobutanoic acid + H2O (R01213, EC 2.3.3.13). Catalysed by 2-isopropylmalate synthase: leuA (EUU25_03405).
alpha-Isopropylmalate => (2R,3S)-3-Isopropylmalate. (2R,3S)-3-Isopropylmalate <=> alpha-Isopropylmalate (R10170, EC 4.2.1.33). Catalysed by 3-isopropylmalate/(R)-2-methylmalate dehydratase large subunit: leuC; 3-isopropylmalate/(R)-2-methylmalate dehydratase small subunit: leuD.
(2R,3S)-3-Isopropylmalate => 4-Methyl-2-oxopentanoate. (2R,3S)-3-Isopropylmalate + NAD+ <=> 4-Methyl-2-oxopentanoate + CO2 + NADH + H+ (R10052, EC 1.1.1.85). Catalysed by 3-isopropylmalate dehydrogenase: EUU25_00475, leuB.
L-Aspartate <=> Oxaloacetate. L-Aspartate + 2-Oxoglutarate <=> Oxaloacetate + L-Glutamate (R00355, EC 2.6.1.1). Catalysed by aspartate aminotransferase: EUU25_12545.
L-Aspartate => L-Asparagine. ATP + L-Aspartate + L-Glutamine + H2O <=> AMP + Diphosphate + L-Asparagine + L-Glutamate (R00578, EC 6.3.5.4). Catalysed by asparagine synthase (glutamine-hydrolysing): EUU25_07815.
L-Glutamate => L-Glutamine. ATP + L-Glutamate + Ammonia <=> ADP + Orthophosphate + L-Glutamine (R00253, EC 6.3.1.2). Catalysed by glutamine synthetase: EUU25_03235, EUU25_03255, glnA (EUU25_15680).
L-Glutamine => L-Glutamate. 2 L-Glutamate + NADP+ <=> L-Glutamine + 2-Oxoglutarate + NADPH + H+ (R00114, EC 1.4.1.13). Catalysed by glutamate synthase (NADPH) large chain: gltB (EUU25_14015); glutamate synthase (NADPH) small chain: EUU25_14025.
L-Threonine <=> Glycine. L-Threonine <=> Glycine + Acetaldehyde (R00751, EC 4.1.2.48). Catalysed by threonine aldolase: EUU25_15325.
Glycine <=> L-Serine. 5,10-Methylenetetrahydrofolate + Glycine + H2O <=> Tetrahydrofolate + L-Serine (R00945, EC 2.1.2.1). Catalysed by glycine hydroxymethyltransferase: EUU25_05905.
L-Serine => Pyruvate. L-Serine <=> Pyruvate + Ammonia (R00220, EC 4.3.1.17, 4.3.1.19). Catalysed by L-serine dehydratase: EUU25_15735; threonine dehydratase: EUU25_00995, EUU25_04050.
(S)-1-Pyrroline-5-carboxylate => L-Proline. L-Proline + NAD+ <=> (S)-1-Pyrroline-5-carboxylate + NADH + H+ (R01248, EC 1.5.1.2). Catalysed by pyrroline-5-carboxylate reductase: EUU25_10800.
O-Phospho-L-serine => L-Cysteine. O-Phospho-L-serine + Hydrogen sulfide <=> L-Cysteine + Orthophosphate (R07274, EC 2.5.1.47). Catalysed by cysteine synthase: cysK, EUU25_06725.
L-Phenylalanine => L-Tyrosine. Tetrahydrobiopterin + L-Phenylalanine + Oxygen <=> Dihydrobiopterin + L-Tyrosine + H2O (R01795, EC 1.14.16.1). Catalysed by phenylalanine-4-hydroxylase: EUU25_04785.
L-Histidinol => L-Histidine. L-Histidinol + 2 NAD+ + H2O <=> L-Histidine + 2 NADH + 2 H+ (R01158, EC 1.1.1.23). Catalysed by histidinol dehydrogenase: hisD.
L-Leucine <=> 4-Methyl-2-oxopentanoate. L-Leucine + 2-Oxoglutarate <=> 4-Methyl-2-oxopentanoate + L-Glutamate (R01090, EC 2.6.1.42). Catalysed by branched-chain amino acid aminotransferase: EUU25_03875, EUU25_07235.

Modules complete in this genome
Valine/isoleucine biosynthesis, pyruvate => valine / 2-oxobutanoate => isoleucine (M00019)
Serine biosynthesis, glycerate-3P => serine (M00020)
Cysteine biosynthesis, serine => cysteine (M00021)
Shikimate pathway, phosphoenolpyruvate + erythrose-4P => chorismate (M00022)
Tryptophan biosynthesis, chorismate => tryptophan (M00023)
Phenylalanine biosynthesis, chorismate => phenylpyruvate => phenylalanine (M00024)
Histidine biosynthesis, PRPP => histidine (M00026)
Ornithine biosynthesis, glutamate => ornithine (M00028)
Tyrosine biosynthesis, chorismate => arogenate => tyrosine (M00040)
Citrate cycle, first carbon oxidation, oxaloacetate => 2-oxoglutarate (M00010)
Glycolysis, core module involving three-carbon compounds (M00002)
PRPP biosynthesis, ribose-5P => PRPP (M00005)
Pentose phosphate pathway, non-oxidative phase, fructose-6P => ribose-5P (M00007)
Proline biosynthesis, glutamate => proline (M00015)
Lysine biosynthesis, succinyl-DAP pathway, aspartate => lysine (M00016)
Threonine biosynthesis, aspartate => homoserine => threonine (M00018)
Isoleucine biosynthesis, threonine => 2-oxobutanoate => isoleucine (M00570)
Leucine biosynthesis, 2-oxoisovalerate => 2-oxoisocaproate (M00432)
Arginine biosynthesis, ornithine => arginine (M00844)
